Gut microbiome atlas model msp_1276: Butanoate metabolism
Organism: Succinatimonas hippei (metagenomic species pangenome msp_1276)
9 reactions.
The model file names no subsystems; reactions are grouped by the subsystem or pathway that their identifiers have in BiGG, VMH, KEGG or MetaCyc, so a group may be only a fragment of its pathway.

1. Acetoacetyl-CoA hydrolase (rxn00989), EC 3.1.2.11
   H2O + Acetoacetyl-CoA => CoA + H+ + Acetoacetate  (cytosol)

2. 4-Hydroxybutanoate:NAD+ oxidoreductase (rxn01201), EC 1.1.1.61
   NADH + H+ + 4-Oxobutanoate => NAD + 4-Hydroxybutanoate  (cytosol)

3. Acetoin:NAD+ oxidoreductase (rxn01685), EC 1.1.1.5, 1.1.1.4
   NADH + H+ + DTYL => NAD + ACTN  (cytosol)

4. (S,S)-Butane-2,3-diol:NAD+ oxidoreductase (rxn01686), EC 1.1.1.76
   NADH + H+ + ACTN => NAD + (S,S)-2,3-Butanediol  (cytosol)

5. rxn02527, EC 1.1.1.-
   NADH + H+ + Butanal => NAD + n-Butanol  (cytosol)

6. rxn02528, EC 1.1.1.-
   NADPH + H+ + Butanal <=> NADP + n-Butanol  (cytosol)

7. 3-Butyn-1-al:NAD+ oxidoreductase (rxn03468), EC 1.2.1.3
   H2O + NAD + 3-Butyn-1-al => NADH + 2 H+ + 3-Butynoate  (cytosol)

8. 4-hydroxybutyryl-CoA dehydratase (rxn03642), EC 4.2.1.120
   4-Hydroxybutyryl-CoA <=> H2O + 3-Butenoyl-CoA  (cytosol)

9. Vinylacetyl-CoA delta3-delta2-isomerase (rxn02171), EC 5.3.3.3
   3-Butenoyl-CoA <=> Crotonyl-CoA  (cytosol)